P1_D10 (Mvgnu/glyclact): Histidine metabolism
Organism: an organism or community that the file does not name
15 reactions and 13 genes.
The model file names no subsystems; reactions are grouped by the subsystem or pathway that their identifiers have in BiGG, VMH, KEGG or MetaCyc, so a group may be only a fragment of its pathway.

- N-Formimidoyl-L-glutamate + H2O → Formamide + L-Glutamate in the cytosol. Formimidoylglutamase (EC 3.5.3.8), no gene assigned. Rhea 22492, 22493; KEGG R02285; MetaNetX MNXR99593.
- L-Glutamate + 3-(Imidazol-4-yl)-2-oxopropyl phosphate → 2-Oxoglutarate + L-Histidinol phosphate in the cytosol. Histidinol-phosphate transaminase (EC 2.6.1.9), encoded by AAFPMBHG_03556. Rhea 23744, 23745; KEGG R03243; MetaNetX MNXR95852.
- H2O + L-Histidinol phosphate → L-Histidinol + Phosphate in the cytosol. Histidinol-phosphatase (EC 3.1.3.15), encoded by AAFPMBHG_03555. Rhea 14465, 14466; KEGG R03013; MetaNetX MNXR100642.
- H2O + L-Histidinol + 2 NAD+ → 3 H+ + L-Histidine + 2 NADH in the cytosol. Histidinol dehydrogenase (EC 1.1.1.23), encoded by AAFPMBHG_03557. Rhea 20641, 20642; KEGG R01158; MetaNetX MNXR100587.
- L-Histidine → Ammonium + Urocanate in the cytosol. Histidase r (EC 4.3.1.3), encoded by AAFPMBHG_02022. Rhea 21232, 21233; KEGG R01168; MetaNetX MNXR100639.
- H2O + Urocanate → 4-Imidazolone-5-propanoate in the cytosol. Urocanase (EC 4.2.1.49), encoded by AAFPMBHG_02671. Rhea 13101, 13102; KEGG R02914; MetaNetX MNXR105150.
- 4-Imidazolone-5-propanoate + H2O → N-Formimino-L-glutamate in the cytosol. 4 Imidazolone 5 propanoate propionase, encoded by AAFPMBHG_02674. MetaNetX MNXR95027.
- H2O + N-Formimino-L-glutamate → Formamide + L-Glutamate in the cytosol. N Formimino L glutamate formiminohydrolase, encoded by AAFPMBHG_02673. MetaNetX MNXR101943.
- ATP + Alpha-D-Ribose 5-phosphate ⇌ AMP + H+ + 5-Phospho-alpha-D-ribose 1-diphosphate in the cytosol. Phosphoribosylpyrophosphate synthetase (EC 2.7.6.1), encoded by AAFPMBHG_01731. MetaNetX MNXR103215.
- ATP + 5-Phospho-alpha-D-ribose 1-diphosphate → Diphosphate + 1-(5-Phosphoribosyl)-ATP in the cytosol. ATP phosphoribosyltransferase (EC 2.4.2.17), encoded by AAFPMBHG_03558. Rhea 18473, 18474; KEGG R01071; MetaNetX MNXR96132.
- H2O + 1-(5-Phosphoribosyl)-ATP → H+ + Diphosphate + 1-(5-Phosphoribosyl)-AMP in the cytosol. Phosphoribosyl-ATP pyrophosphatase (EC 3.6.1.31), encoded by AAFPMBHG_02958. Rhea 22828, 22829; KEGG R04035; MetaNetX MNXR103155.
- H2O + 1-(5-Phosphoribosyl)-AMP → 1-(5-Phosphoribosyl)-5-[(5-phosphoribosylamino)methylideneamino]imidazole-4-carboxamide in the cytosol. Phosphoribosyl-AMP cyclohydrolase (EC 3.5.4.19), encoded by AAFPMBHG_02958. Rhea 20049, 20050; KEGG R04037; MetaNetX MNXR103154.
- 1-(5-Phosphoribosyl)-5-[(5-phosphoribosylamino)methylideneamino]imidazole-4-carboxamide ⇌ 5-[(5-phospho-1-deoxyribulos-1-ylamino)methylideneamino]-1-(5-phosphoribosyl)imidazole-4-carboxamide in the cytosol. 1-(5-phosphoribosyl)-5-[(5-phosphoribosylamino)methylideneamino)imidazole-4-carboxamide isomerase (EC 5.3.1.16), encoded by AAFPMBHG_04996. Rhea 15469, 15470; KEGG R04640; MetaNetX MNXR103169.
- L-Glutamine + 5-[(5-phospho-1-deoxyribulos-1-ylamino)methylideneamino]-1-(5-phosphoribosyl)imidazole-4-carboxamide → 5-Amino-1-(5-Phospho-D-ribosyl)imidazole-4-carboxamide + D-erythro-1-(Imidazol-4-yl)glycerol 3-phosphate + L-Glutamate + H+ in the cytosol. Imidazole-glycerol-3-phosphate synthase (EC 2.4.2.-, 4.1.3.-), encoded by AAFPMBHG_02959 and AAFPMBHG_03554. Rhea 24793, 24794; KEGG R04558; MetaNetX MNXR100811.
- D-erythro-1-(Imidazol-4-yl)glycerol 3-phosphate → H2O + 3-(Imidazol-4-yl)-2-oxopropyl phosphate in the cytosol. Imidazoleglycerol-phosphate dehydratase (EC 4.2.1.19), encoded by AAFPMBHG_03555. Rhea 11040, 11041; KEGG R03457; MetaNetX MNXR100813.

Genes: AAFPMBHG_02674, AAFPMBHG_03558, AAFPMBHG_02022, AAFPMBHG_03557, AAFPMBHG_03555, AAFPMBHG_03556, AAFPMBHG_02959, AAFPMBHG_03554, AAFPMBHG_02673, AAFPMBHG_02958, AAFPMBHG_04996, AAFPMBHG_01731, AAFPMBHG_02671